output_orthofinder_from_ec042 (PaulineGHG/aucomana): dTDP-N-acetylthomosamine biosynthesis
Organism: an organism or community that the file does not name
4 reactions and 5 genes.

1. glucose-1-phosphate thymidylyltransferase
   dTTP + H+ + α-D-glucopyranose 1-phosphate → dTDP-α-D-glucose + diphosphate  (cytosol)
   Genes: EcHS_A2181 and EcHS_A4006

2. dTDP-glucose 4,6-dehydratase
   dTDP-α-D-glucose → H2O + dTDP-4-dehydro-6-deoxy-α-D-glucopyranose  (cytosol)
   Genes: EcHS_A4005

3. dTDP-4-oxo-6-deoxy-D-glucose transaminase
   dTDP-4-amino-4,6-dideoxy-α-D-galactose + 2-oxoglutarate ⇌ dTDP-4-dehydro-6-deoxy-α-D-glucopyranose + L-glutamate  (cytosol)
   Genes: EcHS_A4008

4. dTDP-fucosamine acetyltransferase
   dTDP-4-amino-4,6-dideoxy-α-D-galactose + acetyl-CoA → H+ + dTDP-4-acetamido-α-D-fucose + coenzyme A  (cytosol)
   Genes: EcHS_A4007